Cardiolipin Biosynthesis CL(12:0/i-12:0/a-15:0/24:0) (SMP0192873)

Organism: Homo sapiens
Category: Metabolite Pathway / Metabolic

Description:
Cardiolipin (CL) is an important component of the inner mitochondrial membrane where it constitutes about 20% of the total lipid composition. It is essential for the optimal function of numerous enzymes that are involved in mitochondrial energy metabolism (Wikipedia). Cardiolipin biosynthesis occurs mainly in the mitochondria, but there also exists an alternative synthesis route for CDP-diacylglycerol that takes place in the endoplasmic reticulum. This second route may supplement this pathway. All membrane-localized enzymes are coloured dark green in the image. First, dihydroxyacetone phosphate (or glycerone phosphate) from glycolysis is used by the cytosolic enzyme glycerol-3-phosphate dehydrogenase [NAD(+)] to synthesize sn-glycerol 3-phosphate. Second, the mitochondrial outer membrane enzyme glycerol-3-phosphate acyltransferase esterifies an acyl-group to the sn-1 position of sn-glycerol 3-phosphate to form 1-acyl-sn-glycerol 3-phosphate (lysophosphatidic acid or LPA). Third, the enzyme 1-acyl-sn-glycerol-3-phosphate acyltransferase converts LPA into phosphatidic acid (PA or 1,2-diacyl-sn-glycerol 3-phosphate) by esterifying an acyl-group to the sn-2 position of the glycerol backbone. PA is then transferred to the inner mitochondrial membrane to continue cardiolipin synthesis. Fourth, magnesium-dependent phosphatidate cytidylyltransferase catalyzes the conversion of PA into CDP-diacylglycerol. Fifth, CDP-diacylglycerol--glycerol-3-phosphate 3-phosphatidyltransferase synthesizes phosphatidylglycerophosphate (PGP). Sixth, phosphatidylglycerophosphatase and protein-tyrosine phosphatase dephosphorylates PGP to form phosphatidylglycerol (PG). Last, cardiolipin synthase catalyzes the synthesis of cardiolipin by transferring a phosphatidyl group from a second CDP-diacylglycerol to PG. It requires a divalent metal cation cofactor.

Reactions among these elements:
1. Dihydroxyacetone phosphate + NADH => Glycerol 3-phosphate + NAD; catalysed by Glycerol-3-phosphate dehydrogenase [NAD(+)], cytoplasmic (GPD1)
2. Lauroyl-CoA + Glycerol 3-phosphate => Coenzyme A + LysoPA(12:0/0:0); catalysed by Glycerol-3-phosphate acyltransferase (GPAM), glycerol-3-phosphate acyltransferase

Proteins:
Glycerol-3-phosphate dehydrogenase [NAD(+)], cytoplasmic (GPD1, P21695); 1-Acyl-sn-glycerol-3-phosphate acyltransferase epsilon (AGPAT5, Q9NUQ2); Phosphatidate cytidylyltransferase 2 (CDS2, O95674); CDP-diacylglycerol--glycerol-3-phosphate 3-phosphatidyltransferase, mitochondrial (PGS1, Q32NB8); Phosphatidylglycerophosphatase and protein-tyrosine phosphatase 1 (PTPMT1, Q8WUK0); Cardiolipin synthase (CRLS1, Q9UJA2); Glycerol-3-phosphate acyltransferase

Genes in the diagram:
GPAM

Metabolites:
Coenzyme A; Cytidine monophosphate; Cytidine triphosphate; Dihydroxyacetone phosphate; Glycerol 3-phosphate; Hydrogen Ion; Isododecanoyl-CoA; Lauroyl-CoA; LysoPA(12:0/0:0); NAD; NADH; PG(16:0/16:0); Phosphate; Pyrophosphate; Water

References:
PMID 16678169, PMID 21173190, PMID 22409430, PMID 16460752, PMID 24549054, PMID 7772607, PMID 14702039, PMID 17974005